Pentose and glucuronate interconversions in Synechococcus sp. (strain CC9605)
Subsystem of Path2Models BMID000000140569, a genome-scale metabolic model of Synechococcus sp. (strain CC9605). It holds 4 reactions and 6 genes.
The model assigns no subsystems; reactions are grouped by the KEGG pathway of their KEGG reaction, so a group may be only a fragment of its pathway. Arrows are two-way because the pipeline did not curate directions.

- D-xylulose 5-phosphate(2-) ⇌ D-ribulose 5-phosphate(2-) in the intracellular. D-Ribulose-5-phosphate 3-epimerase (EC 5.1.3.1), encoded by Syncc9605_1252 or MetaCyc_GJ7R_1288_MONOMER.
- H2O + UDP-D-glucose(2-) + 2 NAD(+) ⇌ 3 H(+) + 2 NADH(2-) + UDP-alpha-D-glucuronate(3-) in the intracellular. UDP-glucose:NAD+ 6-oxidoreductase (EC 1.1.1.22), encoded by Syncc9605_0190 or MetaCyc_GJ7R_194_MONOMER.
- H2O + NADP(+) + 2,5-dioxopentanoate ⇌ 2 H(+) + 2-oxoglutarate + NADPH in the intracellular. 2,5-dioxopentanoate:NADP+ 5-oxidoreductase (EC 1.2.1.-, 1.2.1.26, 1.2.1.3), encoded by Syncc9605_0497.
- H(+) + diphosphate(3-) + UDP-D-glucose(2-) ⇌ H(+) + UTP (3-) + alpha-D-glucose 1-phosphate(2-) in the intracellular. UTP:alpha-D-glucose-1-phosphate uridylyltransferase (EC 2.7.7.9), encoded by MetaCyc_GJ7R_2079_MONOMER.

Genes: Syncc9605_1252, MetaCyc_GJ7R_1288_MONOMER, Syncc9605_0190, MetaCyc_GJ7R_194_MONOMER, Syncc9605_0497, MetaCyc_GJ7R_2079_MONOMER